Pyrimidine metabolism in Firmicutes bacterium CAG:94 (metagenomic species pangenome msp_0467)
Subsystem of Gut microbiome atlas model msp_0467, a genome-scale metabolic model of Firmicutes bacterium CAG:94 (metagenomic species pangenome msp_0467). It holds 50 reactions.
The model file names no subsystems; reactions are grouped by the subsystem or pathway that their identifiers have in BiGG, VMH, KEGG or MetaCyc, so a group may be only a fragment of its pathway.

1. rxn00107, EC 2.7.4.6
   ATP + 2'-Deoxy-5-hydroxymethylcytidine-5'-diphosphate <=> ADP + 2'-Deoxy-5-hydroxymethylcytidine-5'-triphosphate  (cytosol)

2. ATP:nucleoside-diphosphate phosphatransferase, EC 2.7.4.6
   ATP + UDP <=> ADP + UTP  (cytosol)

3. UTP:cytidine 5'-phosphotransferase, EC 2.7.1.48
   UTP + Cytidine => UDP + CMP  (cytosol)

4. UTP:ammonia ligase(ADP-forming), EC 6.3.4.2
   ATP + NH3 + UTP <=> ADP + Phosphate + CTP + 2 H+  (cytosol)

5. CTP aminohydrolase, EC 3.5.4.13
   H2O + CTP + H+ => NH3 + UTP  (cytosol)

6. UTP:ammonia ligase(ADP-forming), EC 6.3.4.2
   H2O + ATP + L-Glutamine + UTP => ADP + Phosphate + L-Glutamate + CTP + 2 H+  (cytosol)

7. ATP:nucleoside-diphosphate phosphatransferase, EC 2.7.4.6
   ATP + CDP <=> ADP + CTP  (cytosol)

8. UTP:uridine 5'-phosphotransferase, EC 2.7.1.48
   UTP + Uridine => UDP + UMP  (cytosol)

9. ATP:nucleoside-phosphate phosphotransferase, EC 2.7.4.4, 2.7.4.14, 2.7.4.22, 2.7.4.-
   ATP + UMP <=> ADP + UDP  (cytosol)

10. Uridine 5'-monophosphate phosphohydrolase, EC 3.1.3.5, 3.1.3.5
   H2O + UMP => Phosphate + H+ + Uridine  (cytosol)

11. ATP:uridine 5'-phosphotransferase, EC 2.7.1.48
   ATP + Uridine => ADP + UMP  (cytosol)

12. Orotidine-5'-phosphate carboxy-lyase, EC 4.1.1.23
   H+ + Orotidylic acid <=> CO2 + UMP  (cytosol)

13. GTP:uridine 5'-phosphotransferase, EC 2.7.1.48
   GTP + Uridine => GDP + UMP  (cytosol)

14. ITP:uridine 5'-phosphotransferase, EC 2.7.1.48
   ITP + Uridine => IDP + UMP  (cytosol)

15. Uridine:orthophosphate ribosyltransferase, EC 2.4.2.2, 2.4.2.3
   Phosphate + H+ + Uridine <=> Uracil + Ribose 1-phosphate  (cytosol)

16. UMP:pyrophosphate phosphoribosyltransferase, EC 2.4.2.9
   Uracil + PRPP => PPi + UMP  (cytosol)

17. deoxyuridine:orthophosphate 2-deoxy-D-ribosyltransferase, EC 2.4.2.1, 2.4.2.4, 2.4.2.23, 2.4.2.2
   Phosphate + H+ + Deoxyuridine <=> Uracil + deoxyribose-1-phosphate  (cytosol)

18. Thymidine:orthophosphate deoxyribosyltransferase, EC 2.4.2.4
   Phosphate + H+ + Thymidine <=> Thymine + deoxyribose-1-phosphate  (cytosol)

19. Cytidine:orthophosphate alpha-D-ribosyltransferase, EC 2.4.2.2
   Phosphate + H+ + Cytidine <=> Cytosine + Ribose 1-phosphate  (cytosol)

20. Cytosine aminohydrolase, EC 3.5.4.1
   H2O + H+ + Cytosine => NH3 + Uracil  (cytosol)

21. dGTP:uridine 5'-phosphotransferase, EC 2.7.1.48
   dGTP + Uridine => UMP + dGDP  (cytosol)

22. dUTP:uridine 5'-phosphotransferase, EC 2.7.1.48
   Uridine + dUTP => UMP + dUDP  (cytosol)

23. ATP:dTMP phosphotransferase, EC 2.7.4.4, 2.7.4.9
   ATP + dUMP <=> ADP + dUDP  (cytosol)

24. ATP:nucleoside-diphosphate phosphatransferase, EC 2.7.4.6
   ATP + dUDP <=> ADP + dUTP  (cytosol)

25. dUTP nucleotidohydrolase, EC 3.6.1.19, 3.6.1.23
   H2O + dUTP => PPi + dUMP  (cytosol)

26. 5'-nucleotidase (dUMP), EC 3.1.3.5, 3.1.3.5
   H2O + dUMP => Phosphate + H+ + Deoxyuridine  (cytosol)

27. ATP:deoxyuridine 5'-phosphotransferase, EC 2.7.1.21
   ATP + Deoxyuridine => ADP + dUMP  (cytosol)

28. dUTP:cytidine 5'-phosphotransferase, EC 2.7.1.48
   dUTP + Cytidine => CMP + dUDP  (cytosol)

29. Ribonucleotide reductase: UTP, EC 1.17.4.2
   UTP + trdrd => H2O + dUTP + trdox  (cytosol)

30. Cytidine-5'-monophosphate phosphohydrolase, EC 3.1.3.5, 3.1.3.5
   H2O + CMP => Phosphate + H+ + Cytidine  (cytosol)

31. ATP:cytidine 5'-phosphotransferase, EC 2.7.1.48
   ATP + Cytidine => ADP + CMP  (cytosol)

32. GTP:cytidine 5'-phosphotransferase, EC 2.7.1.48
   GTP + Cytidine => GDP + CMP  (cytosol)

33. ITP:cytidine 5'-phosphotransferase, EC 2.7.1.48
   ITP + Cytidine => CMP + IDP  (cytosol)

34. Cytidine aminohydrolase, EC 3.5.4.5
   H2O + H+ + Cytidine => NH3 + Uridine  (cytosol)

35. dGTP:cytidine 5'-phosphotransferase, EC 2.7.1.48
   dGTP + Cytidine => CMP + dGDP  (cytosol)

36. ATP:CMP phosphotransferase, EC 2.7.4.14
   ATP + CMP <=> ADP + CDP  (cytosol)

37. Carbon-dioxide:L-glutamine amido-ligase (ADP-forming,, EC 6.3.5.5
   H2O + 2 ATP + L-Glutamine + H2CO3 => 2 ADP + Phosphate + L-Glutamate + H+ + Carbamoylphosphate  (cytosol)

38. Carbamoyl-phosphate:L-aspartate carbamoyltransferase, EC 2.1.3.2
   L-Aspartate + Carbamoylphosphate => Phosphate + 2 H+ + N-Carbamoyl-L-aspartate  (cytosol)

39. (S)-Dihydroorotate amidohydrolase, EC 3.5.2.3
   H2O + S-Dihydroorotate <=> H+ + N-Carbamoyl-L-aspartate  (cytosol)

40. P1,P4-Bis(5'-nucleosyl)-tetraphosphate nucleotidohydrolase, EC 3.6.1.17
   H2O + UppppU => UTP + UMP  (cytosol)

41. 5-Methylcytosine aminohydrolase, EC 3.5.4.1
   H2O + H+ + 5-Methylcytosine => NH3 + Thymine  (cytosol)

42. (S)-Dihydroorotate:(acceptor) oxidoreductase, EC 1.3.1.14, 1.3.99.11, 1.3.3.2
   NADH + H+ + Orotate => NAD + S-Dihydroorotate  (cytosol)

43. Orotidine-5'-phosphate:pyrophosphate phosphoribosyltransferase, EC 2.4.2.10
   PRPP + Orotate => PPi + Orotidylic acid  (cytosol)

44. ATP:dTMP phosphotransferase, EC 2.7.4.12, 2.7.4.9
   ATP + dTMP <=> ADP + dTDP  (cytosol)

45. Deoxycytidine aminohydrolase, EC 3.5.4.14, 3.5.4.5
   H2O + H+ + Deoxycytidine => NH3 + Deoxyuridine  (cytosol)

46. 2',3'-Cyclic UMP 3'-nucleotidohydrolase, EC 3.1.4.16
   H2O + 2',3'-Cyclic UMP => 3'-UMP  (cytosol)

47. Uridine 3'-monophosphate phosphohydrolase, EC 3.1.3.6
   H2O + 3'-UMP => Phosphate + H+ + Uridine  (cytosol)

48. 2',3'-Cyclic CMP 3'-nucleotidohydrolase, EC 3.1.4.16
   H2O + 2',3'-Cyclic CMP => 3'-CMP  (cytosol)

49. Cytidine 3'-phosphate phosphohydrolase, EC 3.1.3.6
   H2O + 3'-CMP => Phosphate + H+ + Cytidine  (cytosol)

50. TRDR, EC 1.6.4.5, 1.8.1.9
   NADP + trdrd => NADPH + H+ + trdox  (cytosol)